Glycerolipid metabolism in Escherichia coli (strain K12 / DH10B)
Subsystem of Path2Models BMID000000141304, a genome-scale metabolic model of Escherichia coli (strain K12 / DH10B). It holds 11 reactions and 12 genes.
The model assigns no subsystems; reactions are grouped by the KEGG pathway of their KEGG reaction, so a group may be only a fragment of its pathway. Arrows are two-way because the pipeline did not curate directions.

1. ATP:(R)-glycerate 3-phosphotransferase, EC 2.7.1.31
   H(+) + 3-phospho-D-glycerate + ADP <-> D-glycerate + ATP  (intracellular)
   Genes: ECDH10B_0470 or ECDH10B_3297
   KEGG R01514

2. ATP:glycerone phosphotransferase, EC 2.7.1.29
   H(+) + ADP + glycerone phosphate <-> ATP + glycerone  (intracellular)
   Genes: ECDH10B_1252 or ECDH10B_1253
   KEGG R01011

3. glycerol:NAD+ 2-oxidoreductase, EC 1.1.1.1, 1.1.1.14, 1.1.1.287, 1.1.1.6, 1.1.99.22
   H(+) + NADH(2-) + glycerone <-> NAD(+) + alditol  (intracellular)
   Genes: ECDH10B_4134
   KEGG R01034

4. ATP:glycerol 3-phosphotransferase, EC 2.7.1.30
   H(+) + sn-glycerol 3-phosphate(2-) + ADP <-> ATP + alditol  (intracellular)
   Genes: ECDH10B_4115
   KEGG R00847

5. glycerol:NADP+ 2-oxidoreductase (glycerone-forming), EC 1.1.1.-, 1.1.1.156
   H(+) + glycerone + NADPH <-> NADP(+) + alditol  (intracellular)
   Genes: ECDH10B_4134
   KEGG R01039

6. sn-glycerol-3-phosphate phosphohydrolase, EC 3.1.3.21
   H2O + sn-glycerol 3-phosphate(2-) <-> alditol + phosphate  (intracellular)
   Genes: ECDH10B_4115
   KEGG R00841

7. Digalactosyl-diacylglycerol galactohydrolase, EC 3.2.1.22
   3-[alpha-D-galactosyl-(1->6)-beta-D-galactosyl]-1,2-diacyl-sn-glycerol + H2O <-> D-galactopyranose + 1,2-diacyl-3-beta-D-galactosyl-sn-glycerol  (intracellular)
   Genes: ECDH10B_4311
   KEGG R04470

8. acyl-CoA:1-acyl-sn-glycerol-3-phosphate 2-O-acyltransferase, EC 2.3.1.51
   a 1,2-diacylglycerol-3-phosphate + CoA <-> 1-acyl-sn-glycerol 3-phosphate + acyl-CoA  (intracellular)
   Genes: ECDH10B_3192
   KEGG R02241

9. acyl-CoA:sn-glycerol-3-phosphate 1-O-acyltransferase, EC 2.3.1.15
   CoA + 1-acyl-sn-glycerol 3-phosphate <-> acyl-CoA + sn-glycerol 3-phosphate(2-)  (intracellular)
   Genes: ECDH10B_1162 or ECDH10B_3234 or ECDH10B_4230
   KEGG R00851

10. ATP:1,2-diacylglycerol 3-phosphotransferase, EC 2.7.1.107
   H(+) + a 1,2-diacylglycerol-3-phosphate + ADP <-> ATP + 1,2-diacyl-sn-glycerol  (intracellular)
   Genes: ECDH10B_4231
   KEGG R02240

11. 1,2-diacyl-sn-glycerol 3-phosphate phosphohydrolase, EC 3.1.3.4, 3.1.3.81
   1,2-diacyl-sn-glycerol + phosphate <-> a 1,2-diacylglycerol-3-phosphate + H2O  (intracellular)
   Genes: ECDH10B_4231
   KEGG R02239